Fructose and mannose metabolism in Staphylococcus aureus M0103
Subsystem of AGORA2 Staphylococcus aureus M0103, a genome-scale metabolic model of Staphylococcus aureus M0103, version 2.01. It holds 6 reactions and 6 genes.

1. D-Fructose 1-Phosphate D-Glyceraldehyde-3-Phosphate-Lyase (FBA2), EC 4.1.2.13
   D-Fructose 1-phosphate <=> Dihydroxyacetone phosphate + D-Glyceraldehyde  (cytosol)
   Genes: SWQ_RS17665
   Rhea 30854; KEGG R02568; MetaNetX MNXR99460

2. Hexokinase (D-Mannose:ATP) (HEX4), EC 2.7.1.1, 2.7.1.7
   ATP + D-Mannose => ADP + H+ + D-Mannose 6-phosphate  (cytosol)
   Rhea 11031; KEGG R01326; MetaNetX MNXR95795

3. Mannose-6-Phosphate Isomerase (MAN6PI), EC 5.3.1.8
   D-Mannose 6-phosphate <=> D-Fructose 6-phosphate  (cytosol)
   Genes: SWQ_RS06485 or SWQ_RS17755
   KEGG R01819; MetaNetX MNXR101382

4. mannitol-1-phosphate 5-dehydrogenase (M1PD), EC 1.1.1.17
   D-Mannitol 1-phosphate + NAD+ <=> D-Fructose 6-phosphate + H+ + NADH  (cytosol)
   Genes: SWQ_RS17815
   MetaNetX MNXR83262

5. Phosphomannomutase (PMANM), EC 5.4.2.8
   D-Mannose 1-phosphate <=> D-Mannose 6-phosphate  (cytosol)
   Genes: SWQ_RS05740
   Rhea 11143; KEGG R01818; MetaNetX MNXR101729

6. Hexokinase (D-Fructose:ATP) (HEX7), EC 2.7.1.1, 2.7.1.4
   ATP + D-Fructose => ADP + D-Fructose 6-phosphate + H+  (cytosol)
   Genes: SWQ_RS17215
   KEGG R00867; MetaNetX MNXR100614